AGORA2 Bacteroides uniformis dnLKV2: NAD metabolism
Organism: Bacteroides uniformis dnLKV2
18 reactions and 24 genes.

reaction | equation | compartment | EC | gene rule | PMID
L-aspartate oxidase | L-aspartate + Water + O2 => Hydrogen peroxide + Ammonium + Oxaloacetate | cytosol | 1.4.3.16 | WP_016272212.1 or C801_RS02085 | -
L-aspartate oxidase | L-aspartate + Fumarate => proton + Iminoaspartate + Succinate | cytosol | 1.4.3.16 | - | -
quinolinate synthase | Dihydroxyacetone phosphate + Iminoaspartate => 2 Water + hydrogenphosphate + quinolinate(2-) | cytosol | 4.1.99.- | 1235787.3.433.peg | -
Nicotinate-Nucleotide Diphosphorylase (Carboxylating) | 2 proton + 5-Phospho-alpha-D-ribose 1-diphosphate + quinolinate(2-) => Carbon dioxide + Nicotinate D-ribonucleotide + Diphosphate | cytosol | 2.4.2.19 | 1235787.3.3939.peg | -
Nicotinate-Nucleotide Adenylyltransferase | ATP + proton + Nicotinate D-ribonucleotide => Deamino-NAD+ + Diphosphate | cytosol | 2.7.7.1, 2.7.7.18 | 1235787.3.1610_4.peg | -
NAD synthase (nh3) | ATP + Deamino-NAD+ + Ammonium => AMP + proton + Nicotinamide adenine dinucleotide + Diphosphate | cytosol | 6.3.1.5, 6.3.5.1 | 1235787.3.2383.peg | -
NAD Synthase (Glutamine-Hydrolysing) | ATP + Deamino-NAD+ + L-glutamine + Water => AMP + L-glutamate + proton + Nicotinamide adenine dinucleotide + Diphosphate | cytosol | 6.3.5.1 | C801_RS11385 or WP_016273183.1 | -
Nicotinate-nucleotide dimethylbenzimidazole phosphoribosyltransferase | 5,6-Dimethylbenzimidazole + Nicotinate D-ribonucleotide => N1-(5-Phospho-alpha-D-ribosyl)-5,6-dimethylbenzimidazole + proton + Nicotinate | cytosol | 2.4.2.21 | WP_016273665.1 or C801_RS13165 | -
NAPRTase | proton + Nicotinate + 5-Phospho-alpha-D-ribose 1-diphosphate => Nicotinate D-ribonucleotide + Diphosphate | cytosol | 2.4.2.11 | WP_016273655.1 or C801_RS13105 | -
Nicotinate D-Ribonucleotide Phosphohydrolase | Water + Nicotinate D-ribonucleotide => Nicotinate D-ribonucleoside + hydrogenphosphate | cytosol | 3.1.3.-, 3.1.3.5 | C801_RS11710 or C801_RS15575 or C801_RS15570 | -
Nicotinate D-Ribonucleoside Kinase | ATP + Nicotinate D-ribonucleoside => ADP + proton + Nicotinate D-ribonucleotide | cytosol | 2.7.1.173 | - | -
nucleotide phosphatase | proton + Nicotinate + alpha-D-Ribose 1-phosphate <=> Nicotinate D-ribonucleoside + hydrogenphosphate | cytosol | 2.4.2.1 | (C801_RS10805 or C801_RS05555) or QWU49_RS09735 | -
L-aspartate oxidase | L-aspartate + O2 => Hydrogen peroxide + proton + Iminoaspartate | cytosol | 1.4.3.16 | 1235787.3.444.peg | -
NAD Kinase | ATP + Nicotinamide adenine dinucleotide => ADP + proton + Nicotinamide adenine dinucleotide phosphate | cytosol | 2.7.1.23 | WP_009037868.1 or C801_RS08970 | -
NAD kinase (dTTP) | dTTP + Nicotinamide adenine dinucleotide => dTDP + proton + Nicotinamide adenine dinucleotide phosphate | cytosol | 2.7.1.23 | WP_009037868.1 or C801_RS08970 | -
nicotinamide-nucleotide adenylyltransferase | ATP + proton + NMN => Nicotinamide adenine dinucleotide + Diphosphate | cytosol | 2.7.7.1, 2.7.7.18 | QWU49_RS05990 or C801_RS07675 | -
NMN phosphatase | ADP + proton + NMN => ATP + N-Ribosylnicotinamide | cytosol | 3.1.3.2 | C801_RS03530 | -
Purine-Nucleoside Phosphorylase | hydrogenphosphate + N-Ribosylnicotinamide <=> proton + Nicotinamide + alpha-D-Ribose 1-phosphate | cytosol | 2.4.2.-, 2.4.2.1 | (C801_RS05555 or C801_RS10805) or QWU49_RS09735 | -

Genes: WP_016272212.1, C801_RS02085, 1235787.3.444.peg, WP_009037868.1, C801_RS08970, 1235787.3.2383.peg, C801_RS11385, WP_016273183.1, WP_016273655.1, C801_RS13105, QWU49_RS05990, C801_RS07675, C801_RS03530, 1235787.3.1610_4.peg, WP_016273665.1, C801_RS13165, 1235787.3.3939.peg, C801_RS10805, C801_RS05555, QWU49_RS09735, C801_RS11710, C801_RS15575, C801_RS15570, 1235787.3.433.peg